Lipid Metabolism:Arachidonic acid metabolism in an organism or community that the file does not name
Subsystem of iCY1106 (ModelSEED/ModelSEEDDatabase), a genome-scale metabolic model of an organism or community that the file does not name. It holds 12 reactions and 6 genes.

- 2 glutathione + 5(S)-HPETE → H2O + oxidized glutathione;glutathione disulfide + 5(S)-HETE? in the cytoplasm. glutathione peroxidase (EC 1.1.11.9), encoded by MA-120-42.
- 2 glutathione + 5(S)-HPETE → H2O + oxidized glutathione;glutathione disulfide + 5(S)-HETE? in the mitochondrion. glutathione peroxidase (EC 1.1.11.9), encoded by MA-120-363.
- H2O + Leukotriene A4 → Leukotriene B4 in the cytoplasm. leukotriene-A4 hydrolase (EC 3.3.2.6), encoded by (MA-090-260) or (MA-297-428).
- 2 H+ + NADPH + oxygen + arachidonic acid → H2O + NADP+ + 14,15-EET in the cytoplasm. dimethylallyl diphosphate (EC 1.14.14.1), encoded by MA-139-92.
- H2O + 14,15-EET → 14,15-DHET in the cytoplasm. soluble epoxide hydrolase (EC 3.3.2.10), encoded by MA-184-519.
- 2 H+ + NADPH + oxygen + arachidonic acid → H2O + NADP+ + 11,12-EET in the cytoplasm. Cytochrome P450 (EC 1.14.14.1), encoded by MA-139-92.
- H2O + 11,12-EET → 11,12-DHET in the cytoplasm. soluble epoxide hydrolase (EC 3.3.2.10), encoded by MA-184-519.
- 2 H+ + NADPH + oxygen + arachidonic acid → H2O + NADP+ + 8,9-EET in the cytoplasm. Cytochrome P450 (EC 1.14.14.1), encoded by MA-139-92.
- H2O + 8,9-EET → 8,9-DHET in the cytoplasm. soluble epoxide hydrolase (EC 3.3.2.10), encoded by MA-184-519.
- 2 H+ + NADPH + oxygen + arachidonic acid → H2O + NADP+ + 5,6-EET in the cytoplasm. Cytochrome P450 (EC 1.14.14.1), encoded by MA-139-92.
- H2O + 5,6-EET → 5,6-DHET in the cytoplasm. soluble epoxide hydrolase (EC 3.3.2.10), encoded by MA-184-519.
- 2 H+ + NADPH + oxygen + arachidonic acid → H2O + NADP+ + 16(R)-HETE in the cytoplasm. Cytochrome P450 (EC 1.14.14.1), encoded by MA-139-92.